Cardiolipin Biosynthesis CL(15:0/15:0/19:0/22:0) (SMP0278819)

Organism: Mus musculus
Category: Metabolite Pathway / Metabolic

Summary:
Cardiolipin (CL) is an important component of the inner mitochondrial membrane where it constitutes about 20% of the total lipid composition. It is essential for the optimal function of numerous enzymes that are involved in mitochondrial energy metabolism (Wikipedia). Cardiolipin biosynthesis occurs mainly in the mitochondria, but there also exists an alternative synthesis route for CDP-diacylglycerol that takes place in the endoplasmic reticulum. This second route may supplement this pathway. All membrane-localized enzymes are coloured dark green in the image. First, dihydroxyacetone phosphate (or glycerone phosphate) from glycolysis is used by the cytosolic enzyme glycerol-3-phosphate dehydrogenase [NAD(+)] to synthesize sn-glycerol 3-phosphate. Second, the mitochondrial outer membrane enzyme glycerol-3-phosphate acyltransferase esterifies an acyl-group to the sn-1 position of sn-glycerol 3-phosphate to form 1-acyl-sn-glycerol 3-phosphate (lysophosphatidic acid or LPA). Third, the enzyme 1-acyl-sn-glycerol-3-phosphate acyltransferase converts LPA into phosphatidic acid (PA or 1,2-diacyl-sn-glycerol 3-phosphate) by esterifying an acyl-group to the sn-2 position of the glycerol backbone. PA is then transferred to the inner mitochondrial membrane to continue cardiolipin synthesis. Fourth, magnesium-dependent phosphatidate cytidylyltransferase catalyzes the conversion of PA into CDP-diacylglycerol. Fifth, CDP-diacylglycerol--glycerol-3-phosphate 3-phosphatidyltransferase synthesizes phosphatidylglycerophosphate (PGP). Sixth, phosphatidylglycerophosphatase and protein-tyrosine phosphatase dephosphorylates PGP to form phosphatidylglycerol (PG). Last, cardiolipin synthase catalyzes the synthesis of cardiolipin by transferring a phosphatidyl group from a second CDP-diacylglycerol to PG. It requires a divalent metal cation cofactor.

References:
PMID 3027100, PMID 3755721, PMID 3015943, PMID 1721057, PMID 16682971, PMID 16141072